Salmonella_enterica_subsp._enterica_serovar_Typhimurium_str._LT2_SEED_model (yw595/SEED): Thiamine metabolism
Organism: Salmonella enterica subsp. enterica serovar Typhimurium str. LT2
8 reactions and 7 genes.
The model file names no subsystems; reactions are grouped by the subsystem or pathway that their identifiers have in BiGG, VMH, KEGG or MetaCyc, so a group may be only a fragment of its pathway.

- Pyruvate + H+ + Glyceraldehyde3-phosphate -> CO2 + 1-deoxy-D-xylulose5-phosphate in the cytosol. 1-Deoxy-D-xylulose-5-phosphate pyruvate-lyase (carboxylating) (EC 2.2.1.7), encoded by peg.451.
- ATP + Thiamin <-> ADP + Thiamine phosphate in the cytosol. ATP:thiamine phosphotransferase (EC 2.7.1.89), encoded by peg.1277.
- ATP + Thiamine phosphate <-> ADP + TPP in the cytosol. ATP:thiamin-phosphate phosphotransferase (EC 2.7.4.16), encoded by peg.448.
- H+ + 4-Methyl-5--2-phosphoethyl-thiazole + 4-Amino-2-methyl-5-diphosphomethylpyrimidine <-> PPi + Thiamine phosphate in the cytosol. 2-Methyl-4-amino-5-hydroxymethylpyrimidine-diphosphate:4-methyl-5- (EC 2.5.1.3), encoded by peg.4377.
- H2O + Thiamin <-> H+ + Toxopyrimidine + 4-Methyl-5--2-hydroxyethyl-thiazole in the cytosol. Thiamin hydrolase (EC 3.5.99.2), encoded by AUTOCOMPLETION.
- ATP + Toxopyrimidine <-> ADP + 4-Amino-5-phosphomethyl-2-methylpyrimidine in the cytosol. ATP:4-amino-5-hydroxymethyl-2-methylpyrimidine 5-phosphotransferase (EC 2.7.1.49), encoded by peg.2271.
- ATP + 4-Amino-5-phosphomethyl-2-methylpyrimidine <-> ADP + 4-Amino-2-methyl-5-diphosphomethylpyrimidine in the cytosol. ATP:4-amino-2-methyl-5-phosphomethylpyrimidine phosphotransferase (EC 2.7.4.7), encoded by peg.2271.
- ATP + 4-Methyl-5--2-hydroxyethyl-thiazole <-> ADP + 4-Methyl-5--2-phosphoethyl-thiazole in the cytosol. ATP:4-methyl-5-(2-hydroxyethyl)-thiazole 2-phosphotransferase (EC 2.7.1.50), encoded by peg.2272.

Genes: peg.451, peg.2271, peg.448, peg.4377, peg.1277, peg.2272, AUTOCOMPLETION